Pathway: Metabolic pathways - Desulfofundulus kuznetsovii (part 3 of 6)
KEGG pathway dku01100
Organism: Desulfofundulus kuznetsovii (Prokaryotes > Bacteria > Clostridia > Desulfofundulus)
Genes are placed on KEGG's reference pathway by orthology. The organism may not use every step.

## Riboflavin biosynthesis, plants and bacteria, GTP => riboflavin/FMN/FAD (module M00125, partly present)
5. New starting compound: D-Ribulose 5-phosphate <=> L-3,4-Dihydroxybutan-2-one 4-phosphate. D-Ribulose 5-phosphate <=> L-3,4-Dihydroxybutan-2-one 4-phosphate + Formate (R07281, EC 4.1.99.12). Catalysed by 3,4-dihydroxy 2-butanone 4-phosphate synthase / GTP cyclohydrolase II: Desku_1246.
6. 5-Amino-6-(1-D-ribitylamino)uracil + L-3,4-Dihydroxybutan-2-one 4-phosphate <=> 6,7-Dimethyl-8-(D-ribityl)lumazine. 5-Amino-6-(1-D-ribitylamino)uracil + L-3,4-Dihydroxybutan-2-one 4-phosphate <=> 6,7-Dimethyl-8-(D-ribityl)lumazine + 2 H2O + Orthophosphate (R04457, EC 2.5.1.78). Catalysed by 6,7-dimethyl-8-ribityllumazine synthase: Desku_1247.
7. 6,7-Dimethyl-8-(D-ribityl)lumazine <=> Riboflavin. 2 6,7-Dimethyl-8-(D-ribityl)lumazine <=> Riboflavin + 5-Amino-6-(1-D-ribitylamino)uracil (R00066, EC 2.5.1.9). Catalysed by riboflavin synthase: Desku_1245.
8. Riboflavin <=> FMN. ATP + Riboflavin <=> ADP + FMN (R00549, EC 2.7.1.26). Catalysed by riboflavin kinase / FMN adenylyltransferase: Desku_2539.
9. FMN <=> FAD. ATP + FMN <=> Diphosphate + FAD (R00161, EC 2.7.7.2). Catalysed by riboflavin kinase / FMN adenylyltransferase: Desku_2539.

## Reductive citrate cycle (Arnon-Buchanan cycle) (module M00173, partly present)
1. Acetyl-CoA <=> Pyruvate. 2 Reduced ferredoxin + Acetyl-CoA + CO2 + 2 H+ <=> 2 Oxidized ferredoxin + Pyruvate + CoA (R01196, EC 1.2.7.11). Catalysed by 2-oxoglutarate/2-oxoacid ferredoxin oxidoreductase subunit alpha: Desku_0030, Desku_1913, Desku_3132; 2-oxoglutarate/2-oxoacid ferredoxin oxidoreductase subunit beta: Desku_0031, Desku_1531, Desku_1912, Desku_3131.
2. Pyruvate <=> Phosphoenolpyruvate. ATP + Pyruvate + Orthophosphate <=> AMP + Phosphoenolpyruvate + Diphosphate (R00206, EC 2.7.9.1). Catalysed by pyruvate, orthophosphate dikinase: Desku_2615.
3. Phosphoenolpyruvate <=> Oxaloacetate. Reaction R00345. No gene is listed for this step.
4. Oxaloacetate <=> (S)-Malate. Reaction R00342 (Desku_1368), as in step 7 of module M00011.
5. (S)-Malate <=> Fumarate. Reaction R01082 (Desku_1358, Desku_3104, Desku_3251, Desku_1359, Desku_3105), as in step 6 of module M00011.
6. Fumarate <=> Succinate. Reaction R02164 (Desku_0435, Desku_3246, Desku_3247, Desku_3249, Desku_3248, Desku_0434, Desku_0436), as in step 5 of module M00011.
7. Succinate <=> Succinyl-CoA. Reaction R00405 (Desku_1350, Desku_1361, Desku_3109, Desku_1360, Desku_3111), as in step 4 of module M00011.
8. Succinyl-CoA <=> 2-Oxoglutarate. Reaction R01197 (Desku_0030, Desku_1913, Desku_3132, Desku_0031, Desku_1531, Desku_1912, Desku_3131, Desku_0033, Desku_1914, Desku_3133, Desku_0032, Desku_1911, Desku_3130), as in the alternative to steps 1-2 of module M00011.
9. 2-Oxoglutarate <=> Isocitrate. Reaction R00267. No gene is listed for this step.
10. Isocitrate <=> cis-Aconitate. Reaction R01900. No gene is listed for this step.
11. cis-Aconitate <=> Citrate. Reaction R01325. No gene is listed for this step.
12. Citrate <=> (3S)-Citryl-CoA. ATP + Citrate + CoA <=> ADP + Orthophosphate + (3S)-Citryl-CoA (R01322, EC 6.2.1.18). Catalysed by citryl-CoA synthetase large subunit: Desku_1349.
13. (3S)-Citryl-CoA <=> Oxaloacetate + Acetyl-CoA. Reaction R00354. No gene is listed for this step.

## Cobalamin biosynthesis, aerobic, uroporphyrinogen III => precorrin 2 => cobyrinate a,c-diamide (module M00925, partly present)
1. Uroporphyrinogen III <=> Precorrin 2. Reaction R03194 (Desku_1520), as in step 1 of module M00924.
2. Precorrin 2 <=> Precorrin 3A. S-Adenosyl-L-methionine + Precorrin 2 <=> S-Adenosyl-L-homocysteine + Precorrin 3A + H+ (R03948, EC 2.1.1.130). Catalysed by precorrin-2/cobalt-factor-2 C20-methyltransferase: Desku_1465.
3. Precorrin 3A <=> Precorrin 3B. Reaction R05217. No gene is listed for this step.
4. Precorrin 3B <=> Precorrin 4. S-Adenosyl-L-methionine + Precorrin 3B <=> S-Adenosyl-L-homocysteine + Precorrin 4 (R05180, EC 2.1.1.131). Catalysed by precorrin-3B C17-methyltransferase / cobalt-factor III methyltransferase: Desku_1462.
5. Precorrin 4 <=> Precorrin 5. S-Adenosyl-L-methionine + Precorrin 4 <=> S-Adenosyl-L-homocysteine + Precorrin 5 (R05181, EC 2.1.1.133). Catalysed by precorrin-4/cobalt-precorrin-4 C11-methyltransferase: Desku_1464.
6. Precorrin 5 <=> Precorrin 6X. Reaction R05219. No gene is listed for this step.
7. Precorrin 6X <=> Precorrin 6Y. Precorrin 6Y + NADP+ <=> Precorrin 6X + NADPH + H+ (R05150, EC 1.3.1.54). Catalysed by precorrin-6A/cobalt-precorrin-6A reductase: Desku_1461, Desku_1995.
8. Precorrin 6Y <=> Precorrin 8X. Reaction R05149. No gene is listed for this step.
9. Precorrin 8X <=> Hydrogenobyrinate (R05177, EC 5.4.99.61). Catalysed by precorrin-8X/cobalt-precorrin-8 methylmutase: Desku_1459.
10. Hydrogenobyrinate <=> Hydrogenobyrinate a,c diamide. Hydrogenobyrinate + 2 L-Glutamine + 2 ATP + 2 H2O <=> Hydrogenobyrinate a,c diamide + 2 Orthophosphate + 2 L-Glutamate + 2 ADP (R05224, EC 6.3.5.9). Catalysed by cobyrinic acid a,c-diamide synthase: Desku_2368, Desku_3484.
11. Hydrogenobyrinate a,c diamide <=> Cob(II)yrinate a,c diamide. Hydrogenobyrinate a,c diamide + Cobalt ion + ATP + H2O <=> Cob(II)yrinate a,c diamide + Orthophosphate + ADP + H+ (R05227, EC 6.6.1.2). Catalysed by cobaltochelatase CobN: Desku_2189, Desku_2227, Desku_2242.

## Reductive acetyl-CoA pathway (Wood-Ljungdahl pathway) (module M00377, partly present)
1. CO2 <=> CO. CO + H2O + 2 Oxidized ferredoxin <=> CO2 + 2 Reduced ferredoxin + 2 H+ (R07157, EC 1.2.7.4). Catalysed by anaerobic carbon-monoxide dehydrogenase iron sulfur subunit: Desku_0532, Desku_0620, Desku_2786; anaerobic carbon-monoxide dehydrogenase catalytic subunit: Desku_1492, Desku_2150, Desku_2787.
2. From the substrate of step 1: CO2 <=> Formate. Reaction R00134 or R12754. No gene is listed for this step.
3. Formate + Tetrahydrofolate <=> 10-Formyltetrahydrofolate. Reaction R00943 (Desku_0216), as in step 4 of module M00140.
4. 10-Formyltetrahydrofolate <=> 5,10-Methenyltetrahydrofolate. Reaction R01655 (Desku_1934, Desku_1933), as in step 3 of module M00140.
5. 5,10-Methenyltetrahydrofolate <=> 5,10-Methylenetetrahydrofolate. Reaction R01220 (Desku_1934), as in step 2 of module M00140.
6. 5,10-Methylenetetrahydrofolate <=> 5-Methyltetrahydrofolate. 5-Methyltetrahydrofolate + NAD+ <=> 5,10-Methylenetetrahydrofolate + NADH + H+ (R07168, EC 1.5.1.54). Catalysed by methylenetetrahydrofolate reductase (NADH): Desku_1475.
7. CO + 5-Methyltetrahydrofolate => Tetrahydrofolate + Acetyl-CoA. 5-Methyltetrahydrofolate + Co(I) corrinoid protein + H+ <=> Methyl-Co(III) corrinoid protein + Tetrahydrofolate (R02289, EC 2.1.1.258). Catalysed by 5-methyltetrahydrofolate corrinoid/iron sulfur protein methyltransferase: Desku_1487, Desku_2712. Then: Acetyl-CoA + Co(I) corrinoid protein + H+ <=> CO + Methyl-Co(III) corrinoid protein + CoA (R08433, EC 2.3.1.169). Catalysed by acetyl-CoA synthase: Desku_1491, Desku_2149. Alternatively: Tetrahydrofolate + Acetyl-CoA <=> 5-Methyltetrahydrofolate + CoA + CO (R10243, EC 2.1.1.258, 2.3.1.169). Catalysed by acetyl-CoA decarbonylase/synthase, CODH/ACS complex subunit delta: Desku_1488; acetyl-CoA decarbonylase/synthase, CODH/ACS complex subunit gamma: Desku_1490; acetyl-CoA synthase: Desku_1491, Desku_2149; 5-methyltetrahydrofolate corrinoid/iron sulfur protein methyltransferase: Desku_1487, Desku_2712.

## Siroheme biosynthesis, glutamyl-tRNA => siroheme (module M00846, partly present)
1. L-Glutamyl-tRNA(Glu) <=> (S)-4-Amino-5-oxopentanoate. L-Glutamyl-tRNA(Glu) + NADPH + H+ <=> (S)-4-Amino-5-oxopentanoate + tRNA(Glu) + NADP+ (R04109, EC 1.2.1.70). Catalysed by glutamyl-tRNA reductase: Desku_1522.
2. (S)-4-Amino-5-oxopentanoate <=> 5-Aminolevulinate. 5-Aminolevulinate <=> (S)-4-Amino-5-oxopentanoate (R02272, EC 5.4.3.8). Catalysed by glutamate-1-semialdehyde 2,1-aminomutase: Desku_1514.
3. 5-Aminolevulinate <=> Porphobilinogen. 2 5-Aminolevulinate <=> Porphobilinogen + 2 H2O (R00036, EC 4.2.1.24). Catalysed by porphobilinogen synthase: Desku_1518.
4. Porphobilinogen <=> Hydroxymethylbilane. 4 Porphobilinogen + H2O <=> Hydroxymethylbilane + 4 Ammonia (R00084, EC 2.5.1.61). Catalysed by hydroxymethylbilane synthase: Desku_1521.
5. Hydroxymethylbilane <=> Uroporphyrinogen III. Hydroxymethylbilane <=> Uroporphyrinogen III + H2O (R03165, EC 4.2.1.75). Catalysed by uroporphyrinogen III methyltransferase / synthase: Desku_1520.
6. Uroporphyrinogen III <=> Precorrin 2. Reaction R03194 (Desku_1520), as in step 1 of module M00924.
7. Precorrin 2 <=> Sirohydrochlorin. Reaction R03947 (Desku_1523), as in step 2 of module M00924.
8. Sirohydrochlorin <=> Siroheme. Reaction R02864. No gene is listed for this step.

## PreQ1 biosynthesis, GTP => 7-Aminomethyl-7-deazaguanine (module M00988, partly present)
1. GTP <=> Formamidopyrimidine nucleoside triphosphate. Reaction R00428 (Desku_1419), as in step 1 of module M00126.
2. Formamidopyrimidine nucleoside triphosphate <=> 2,5-Diaminopyrimidine nucleoside triphosphate. Reaction R05046 (Desku_1419), as in step 2 of module M00126.
3. 2,5-Diaminopyrimidine nucleoside triphosphate <=> 2,5-Diamino-6-(5'-triphosphoryl-3',4'-trihydroxy-2'-oxopentyl)-amino-4-oxopyrimidine. Reaction R05048 (Desku_1419), as in step 3 of module M00126.
4. 2,5-Diamino-6-(5'-triphosphoryl-3',4'-trihydroxy-2'-oxopentyl)-amino-4-oxopyrimidine <=> 7,8-Dihydroneopterin 3'-triphosphate. Reaction R04639 (Desku_1419), as in step 4 of module M00126.
5. 7,8-Dihydroneopterin 3'-triphosphate <=> 6-Carboxy-5,6,7,8-tetrahydropterin. 7,8-Dihydroneopterin 3'-triphosphate + H2O <=> 6-Carboxy-5,6,7,8-tetrahydropterin + Acetaldehyde + Triphosphate (R09959, EC 4.1.2.50). Catalysed by 6-pyruvoyltetrahydropterin/6-carboxytetrahydropterin synthase: Desku_1423.
6. 6-Carboxy-5,6,7,8-tetrahydropterin <=> 7-Carboxy-7-carbaguanine. 6-Carboxy-5,6,7,8-tetrahydropterin <=> 7-Carboxy-7-carbaguanine + Ammonia (R10002, EC 4.3.99.3). Catalysed by 7-carboxy-7-deazaguanine synthase: Desku_1420.
7. 7-Carboxy-7-carbaguanine <=> 7-Cyano-7-carbaguanine. 2 ATP + Ammonia + 7-Carboxy-7-carbaguanine <=> 2 AMP + 2 Diphosphate + 7-Cyano-7-carbaguanine (R09978, EC 6.3.4.20). Catalysed by 7-cyano-7-deazaguanine synthase: Desku_1422.
8. 7-Cyano-7-carbaguanine <=> 7-Aminomethyl-7-carbaguanine. Reaction R07605. No gene is listed for this step.

## De novo pyrimidine biosynthesis, glutamine (+ PRPP) => UMP (module M00051, partly present)
1. L-Glutamine <=> Carbamoyl phosphate. 2 ATP + L-Glutamine + HCO3- + H2O <=> 2 ADP + Orthophosphate + L-Glutamate + Carbamoyl phosphate (R00575, EC 6.3.5.5). Catalysed by carbamoyl-phosphate synthase large subunit: Desku_0349, Desku_1286, Desku_1736; carbamoyl-phosphate synthase small subunit: Desku_1285.
2. Carbamoyl phosphate <=> N-Carbamoyl-L-aspartate. Carbamoyl phosphate + L-Aspartate <=> Orthophosphate + N-Carbamoyl-L-aspartate (R01397, EC 2.1.3.2). Catalysed by aspartate carbamoyltransferase catalytic subunit: Desku_1283.
3. N-Carbamoyl-L-aspartate <=> (S)-Dihydroorotate. (S)-Dihydroorotate + H2O <=> N-Carbamoyl-L-aspartate (R01993, EC 3.5.2.3). Catalysed by dihydroorotase: Desku_1284.
4. (S)-Dihydroorotate <=> Orotate. (S)-Dihydroorotate + NAD+ <=> Orotate + H+ + NADH (R01869, EC 1.3.1.14). Catalysed by dihydroorotate dehydrogenase electron transfer subunit: Desku_1288; dihydroorotate dehydrogenase (NAD+) catalytic subunit: Desku_1289.
5. Orotate + 5-Phospho-alpha-D-ribose 1-diphosphate <=> Orotidine 5'-phosphate. Orotidine 5'-phosphate + Diphosphate <=> Orotate + 5-Phospho-alpha-D-ribose 1-diphosphate (R01870, EC 2.4.2.10). Catalysed by orotate phosphoribosyltransferase: Desku_1292.
6. Orotidine 5'-phosphate <=> UMP. Orotidine 5'-phosphate <=> UMP + CO2 (R00965, EC 4.1.1.23). Catalysed by orotidine-5'-phosphate decarboxylase: Desku_1290.

## Methanogenesis, methylamine/dimethylamine/trimethylamine => methane (module M00563, partly present)
1. Methylamine <=> 2-(Methylthio)ethanesulfonate. Reaction R09998. No gene is listed for this step.
2. New starting compound: Dimethylamine <=> 2-(Methylthio)ethanesulfonate. Dimethylamine + Coenzyme M <=> 2-(Methylthio)ethanesulfonate + Methylamine (R09999, EC 2.1.1.247, 2.1.1.249). Catalysed by dimethylamine corrinoid protein: Desku_0048, Desku_0056.
3. New starting compound: Trimethylamine <=> 2-(Methylthio)ethanesulfonate. Trimethylamine + Coenzyme M <=> 2-(Methylthio)ethanesulfonate + Dimethylamine (R09124, EC 2.1.1.247, 2.1.1.250). Catalysed by trimethylamine corrinoid protein: Desku_0049.
4. 2-(Methylthio)ethanesulfonate + Coenzyme B <=> Methane + Coenzyme M 7-mercaptoheptanoylthreonine-phosphate heterodisulfide. Reaction R04541. No gene is listed for this step.
5. Coenzyme M 7-mercaptoheptanoylthreonine-phosphate heterodisulfide <=> Coenzyme B. Coenzyme B + Coenzyme M + 2 Oxidized ferredoxin <=> Coenzyme M 7-mercaptoheptanoylthreonine-phosphate heterodisulfide + 2 Reduced ferredoxin + 2 H+ (R11931, EC 1.8.7.3). Catalysed by heterodisulfide reductase subunit A2: Desku_0187, Desku_0188, Desku_1434, Desku_1478, Desku_1486; heterodisulfide reductase subunit B2: Desku_0192, Desku_1435, Desku_1484, Desku_1501, Desku_3101, Desku_3118; heterodisulfide reductase subunit C2: Desku_1436, Desku_1485, Desku_1502, Desku_3102, Desku_3119. Alternatively: Coenzyme B + Coenzyme M + 2 Coenzyme F420 + 2 Reduced ferredoxin + 2 H+ <=> Coenzyme M 7-mercaptoheptanoylthreonine-phosphate heterodisulfide + 2 Reduced coenzyme F420 + 2 Oxidized ferredoxin (R11928, EC 1.8.98.4). Catalysed by heterodisulfide reductase subunit A2: Desku_0187, Desku_0188, Desku_1434, Desku_1478, Desku_1486; heterodisulfide reductase subunit B2: Desku_0192, Desku_1435, Desku_1484, Desku_1501, Desku_3101, Desku_3118; heterodisulfide reductase subunit C2: Desku_1436, Desku_1485, Desku_1502, Desku_3102, Desku_3119. Alternatively: Coenzyme B + Coenzyme M + 2 Reduced ferredoxin + 2 H+ <=> Coenzyme M 7-mercaptoheptanoylthreonine-phosphate heterodisulfide + 2 Oxidized ferredoxin + 2 Hydrogen (R11943, EC 1.8.98.5). Catalysed by heterodisulfide reductase subunit A2: Desku_0187, Desku_0188, Desku_1434, Desku_1478, Desku_1486; heterodisulfide reductase subunit B2: Desku_0192, Desku_1435, Desku_1484, Desku_1501, Desku_3101, Desku_3118; heterodisulfide reductase subunit C2: Desku_1436, Desku_1485, Desku_1502, Desku_3102, Desku_3119; F420-non-reducing hydrogenase iron-sulfur subunit: Desku_0189, Desku_1433, Desku_1477, Desku_1483. Alternatively: Coenzyme B + Coenzyme M + 2 Reduced ferredoxin + 2 CO2 + 2 H+ <=> Coenzyme M 7-mercaptoheptanoylthreonine-phosphate heterodisulfide + 2 Oxidized ferredoxin + 2 Formate (R11944, EC 1.8.98.6). Catalysed by formate dehydrogenase (coenzyme F420) beta subunit: Desku_0190, Desku_1432, Desku_1482; heterodisulfide reductase subunit A2: Desku_0187, Desku_0188, Desku_1434, Desku_1478, Desku_1486; heterodisulfide reductase subunit B2: Desku_0192, Desku_1435, Desku_1484, Desku_1501, Desku_3101, Desku_3118; heterodisulfide reductase subunit C2: Desku_1436, Desku_1485, Desku_1502, Desku_3102, Desku_3119; F420-non-reducing hydrogenase iron-sulfur subunit: Desku_0189, Desku_1433, Desku_1477, Desku_1483.

## Pimeloyl-ACP biosynthesis, BioC-BioH pathway, malonyl-ACP => pimeloyl-ACP (module M00572, partly present)
1. Malonyl-[acyl-carrier protein] <=> Malonyl-[acp] methyl ester. Reaction R09543. No gene is listed for this step.
2. Malonyl-[acp] methyl ester <=> 3-Ketoglutaryl-[acp] methyl ester. Malonyl-[acp] methyl ester + Malonyl-[acyl-carrier protein] <=> 3-Ketoglutaryl-[acp] methyl ester + CO2 + Acyl-carrier protein (R10115, EC 2.3.1.179). Catalysed by 3-oxoacyl-[acyl-carrier-protein] synthase II: Desku_2292.
3. 3-Ketoglutaryl-[acp] methyl ester <=> 3-Hydroxyglutaryl-[acp] methyl ester. 3-Ketoglutaryl-[acp] methyl ester + NADPH + H+ <=> 3-Hydroxyglutaryl-[acp] methyl ester + NADP+ (R10116, EC 1.1.1.100). Catalysed by 3-oxoacyl-[acyl-carrier protein] reductase: Desku_2294, Desku_2521.
4. 3-Hydroxyglutaryl-[acp] methyl ester <=> Enoylglutaryl-[acp] methyl ester. 3-Hydroxyglutaryl-[acp] methyl ester <=> Enoylglutaryl-[acp] methyl ester + H2O (R10117, EC 4.2.1.59). Catalysed by 3-hydroxyacyl-[acyl-carrier-protein] dehydratase: Desku_3370.
5. Enoylglutaryl-[acp] methyl ester <=> Glutaryl-[acp] methyl ester. Reaction R10118. No gene is listed for this step.
6. Glutaryl-[acp] methyl ester <=> 3-Ketopimeloyl-[acp] methyl ester. Glutaryl-[acp] methyl ester + Malonyl-[acyl-carrier protein] <=> 3-Ketopimeloyl-[acp] methyl ester + CO2 + Acyl-carrier protein (R10119, EC 2.3.1.179). Catalysed by 3-oxoacyl-[acyl-carrier-protein] synthase II: Desku_2292.
7. 3-Ketopimeloyl-[acp] methyl ester <=> 3-Hydroxypimeloyl-[acp] methyl ester. 3-Ketopimeloyl-[acp] methyl ester + NADPH + H+ <=> 3-Hydroxypimeloyl-[acp] methyl ester + NADP+ (R10120, EC 1.1.1.100). Catalysed by 3-oxoacyl-[acyl-carrier protein] reductase: Desku_2294, Desku_2521.
8. 3-Hydroxypimeloyl-[acp] methyl ester <=> Enoylpimeloyl-[acp] methyl ester. 3-Hydroxypimeloyl-[acp] methyl ester <=> Enoylpimeloyl-[acp] methyl ester + H2O (R10121, EC 4.2.1.59). Catalysed by 3-hydroxyacyl-[acyl-carrier-protein] dehydratase: Desku_3370.
9. Enoylpimeloyl-[acp] methyl ester <=> Pimeloyl-[acyl-carrier protein] methyl ester. Reaction R10122. No gene is listed for this step.
10. Pimeloyl-[acyl-carrier protein] methyl ester <=> Pimeloyl-[acyl-carrier protein]. Reaction R09725. No gene is listed for this step.

## NAD biosynthesis, aspartate => quinolinate => NAD (module M00115, partly present)
1. L-Aspartate <=> Iminoaspartate. L-Aspartate + Oxygen <=> Iminoaspartate + Hydrogen peroxide (R00481, EC 1.4.3.16). Catalysed by L-aspartate oxidase: Desku_3228.
2. Iminoaspartate <=> Quinolinate. Reaction R04292. No gene is listed for this step.
3. Quinolinate <=> Nicotinate D-ribonucleotide. Nicotinate D-ribonucleotide + Diphosphate + CO2 <=> Quinolinate + 5-Phospho-alpha-D-ribose 1-diphosphate (R03348, EC 2.4.2.19). Catalysed by nicotinate-nucleotide pyrophosphorylase (carboxylating): Desku_0614, Desku_3227.
4. Nicotinate D-ribonucleotide <=> Deamino-NAD+. ATP + Nicotinate D-ribonucleotide <=> Diphosphate + Deamino-NAD+ (R03005, EC 2.7.7.18). Catalysed by nicotinate-nucleotide adenylyltransferase: Desku_0433.
5. Deamino-NAD+ <=> NAD+. ATP + Deamino-NAD+ + Ammonia <=> AMP + Diphosphate + NAD+ (R00189, EC 6.3.1.5). Catalysed by NAD+ synthase: Desku_0662. Alternatively: ATP + Deamino-NAD+ + L-Glutamine + H2O <=> AMP + Diphosphate + NAD+ + L-Glutamate (R00257, EC 6.3.5.1). Catalysed by NAD+ synthase (glutamine-hydrolysing): Desku_3337.

## Deoxyribonucleotide biosynthesis, ADP/GDP/CDP/UDP => dATP/dGTP/dCTP/dUTP (module M00053, partly present)
1. ADP <=> dADP. Reaction R02017. No gene is listed for this step.
2. dADP <=> dATP. ATP + dADP <=> ADP + dATP (R01137, EC 2.7.4.6). Catalysed by nucleoside-diphosphate kinase: Desku_0214.
3. New starting compound: GDP <=> dGDP. Reaction R02019. No gene is listed for this step.
4. dGDP <=> dGTP. ATP + dGDP <=> ADP + dGTP (R01857, EC 2.7.4.6). Catalysed by nucleoside-diphosphate kinase: Desku_0214.
5. New starting compound: CDP <=> dCDP. Reaction R02024. No gene is listed for this step.
6. dCDP <=> dCTP. ATP + dCDP <=> ADP + dCTP (R02326, EC 2.7.4.6). Catalysed by nucleoside-diphosphate kinase: Desku_0214.
7. New starting compound: UDP <=> dUDP. Reaction R02018. No gene is listed for this step.
8. dUDP <=> dUTP. ATP + dUDP <=> ADP + dUTP (R02331, EC 2.7.4.6). Catalysed by nucleoside-diphosphate kinase: Desku_0214.

## Pantothenate biosynthesis, valine/L-aspartate => pantothenate (module M00119, partly present)
1. L-Valine <=> 3-Methyl-2-oxobutanoic acid. Reaction R01214 (Desku_2269, Desku_2894), as in step 5 of module M00019.
2. 3-Methyl-2-oxobutanoic acid <=> 2-Dehydropantoate. 5,10-Methylenetetrahydrofolate + 3-Methyl-2-oxobutanoic acid + H2O <=> Tetrahydrofolate + 2-Dehydropantoate (R01226, EC 2.1.2.11). Catalysed by 3-methyl-2-oxobutanoate hydroxymethyltransferase: Desku_3263.
3. 2-Dehydropantoate <=> (R)-Pantoate. Reaction R02472. No gene is listed for this step.
4. New starting compound: L-Aspartate <=> beta-Alanine. L-Aspartate <=> beta-Alanine + CO2 (R00489, EC 4.1.1.11). Catalysed by aspartate 1-decarboxylase: Desku_3261.
5. (R)-Pantoate + beta-Alanine <=> Pantothenate. ATP + (R)-Pantoate + beta-Alanine <=> AMP + Diphosphate + Pantothenate (R02473, EC 6.3.2.1). Catalysed by pantoate--beta-alanine ligase: Desku_3262.

## Trehalose biosynthesis, D-glucose-1P => trehalose (module M00565, partly present)
1. D-Glucose 1-phosphate <=> ADP-glucose. Reaction R00948. No gene is listed for this step.
2. ADP-glucose <=> Amylose. ADP-glucose + Amylose <=> ADP + Amylose (R02421, EC 2.4.1.21). Catalysed by starch synthase: Desku_1222.
3. Amylose <=> Starch (R02110, EC 2.4.1.18). Catalysed by 1,4-alpha-glucan branching enzyme: Desku_1141, Desku_1668.
4. Starch <=> Maltodextrin. Reaction R11261. No gene is listed for this step.
5. Maltodextrin <=> 1-alpha-D-[(1->4)-alpha-D-Glucosyl](n-1)-alpha-D-glucopyranoside (R01824, EC 5.4.99.15). Catalysed by (1->4)-alpha-D-glucan 1-alpha-D-glucosylmutase: Desku_2854.
6. 1-alpha-D-[(1->4)-alpha-D-Glucosyl](n-1)-alpha-D-glucopyranoside <=> alpha,alpha-Trehalose. 1-alpha-D-[(1->4)-alpha-D-Glucosyl](n-1)-alpha-D-glucopyranoside + H2O <=> alpha,alpha-Trehalose + Maltodextrin (R11256, EC 3.2.1.141). Catalysed by maltooligosyltrehalose trehalohydrolase: Desku_2852.

## Galacturonate degradation, bacteria, galacturonate => pyruvate + glyceraldehyde-3P (module M00631, partly present)
1. D-Galacturonate <=> D-Tagaturonate. Reaction R01983. No gene is listed for this step.
2. D-Tagaturonate <=> D-Altronate. D-Altronate + NAD+ <=> D-Tagaturonate + NADH + H+ (R02555, EC 1.1.1.58). Catalysed by tagaturonate reductase: Desku_1642.
3. D-Altronate <=> 2-Dehydro-3-deoxy-D-gluconate. D-Altronate <=> 2-Dehydro-3-deoxy-D-gluconate + H2O (R01540, EC 4.2.1.7). Catalysed by altronate hydrolase: Desku_1643; altronate dehydratase large subunit: Desku_3255.
4. 2-Dehydro-3-deoxy-D-gluconate <=> 2-Dehydro-3-deoxy-6-phospho-D-gluconate. ATP + 2-Dehydro-3-deoxy-D-gluconate <=> ADP + 2-Dehydro-3-deoxy-6-phospho-D-gluconate (R01541, EC 2.7.1.45). Catalysed by 2-dehydro-3-deoxygluconokinase: Desku_1630.
5. 2-Dehydro-3-deoxy-6-phospho-D-gluconate <=> Pyruvate + D-Glyceraldehyde 3-phosphate. 2-Dehydro-3-deoxy-6-phospho-D-gluconate <=> D-Glyceraldehyde 3-phosphate + Pyruvate (R05605, EC 4.1.2.14). Catalysed by 2-dehydro-3-deoxyphosphogluconate aldolase / (4S)-4-hydroxy-2-oxoglutarate aldolase: Desku_1631.

## Fatty acid biosynthesis, initiation (module M00082, partly present)
1. Acetyl-CoA <=> Malonyl-CoA. ATP + Acetyl-CoA + HCO3- <=> ADP + Orthophosphate + Malonyl-CoA (R00742, EC 6.4.1.2). Catalysed by acetyl-CoA carboxylase, biotin carboxylase subunit: Desku_1942.
2. Malonyl-CoA <=> Malonyl-[acyl-carrier protein]. Malonyl-CoA + Acyl-carrier protein <=> CoA + Malonyl-[acyl-carrier protein] (R01626, EC 2.3.1.39). Catalysed by [acyl-carrier-protein] S-malonyltransferase: Desku_2295.
3. From the substrate of step 1: Acetyl-CoA <=> Acetyl-[acyl-carrier protein]. Reaction R01624. No gene is listed for this step.
4. Acetyl-[acyl-carrier protein] + Malonyl-[acyl-carrier protein] <=> Acetoacetyl-[acp]. Reaction R04355 (Desku_2292), as in step 1 of module M00083.
  Alternative to steps 3-4: Acetyl-CoA + Malonyl-[acyl-carrier protein] <=> Acetoacetyl-[acp]. Acetyl-CoA + Malonyl-[acyl-carrier protein] <=> Acetoacetyl-[acp] + CoA + CO2 (R10707, EC 2.3.1.180). Catalysed by 3-oxoacyl-[acyl-carrier-protein] synthase III: Desku_2297.

## Dissimilatory sulfate reduction, sulfate => H2S (module M00596, partly present)
1. Sulfate <=> Adenylyl sulfate. ATP + Sulfate <=> Diphosphate + Adenylyl sulfate (R00529, EC 2.7.7.4). Catalysed by sulfate adenylyltransferase: Desku_1071.
2. Adenylyl sulfate <=> Sulfite. AMP + Sulfite + FAD <=> Adenylyl sulfate + FADH2 (R08553, EC 1.8.99.2). Catalysed by adenylylsulfate reductase, subunit A: Desku_1074, Desku_1951; adenylylsulfate reductase, subunit B: Desku_1073, Desku_1950.
3. Sulfite <=> Protein-trisulfide. Protein-trisulfide + NAD+ + 3 H2O <=> Protein dithiol + Sulfite + NADH + H+ (R00861, EC 1.8.1.22). Catalysed by dissimilatory sulfite reductase alpha subunit: Desku_3493; dissimilatory sulfite reductase beta subunit: Desku_3492.
4. Protein-trisulfide <=> Hydrogen sulfide. Hydrogen sulfide + Protein dithiol + 2 p-Benzoquinone <=> Protein-trisulfide + 2 Hydroquinone (R13227, EC 1.8.5.10). Catalysed by [DsrC]-trisulfide reductase subunit M: Desku_3487; [DsrC]-trisulfide reductase subunit K: Desku_3486.

## Pyrimidine deoxyribonucleotide biosynthesis, UDP => dTTP (module M00938, partly present)
1. UDP <=> dUDP. Reaction R02018. No gene is listed for this step.
2. dUDP <=> dUTP. Reaction R02331 (Desku_0214), as in step 8 of module M00053.
3. dUTP <=> dUMP. Reaction R02100. No gene is listed for this step.
4. dUMP <=> dTMP. dUMP + 5,10-Methylenetetrahydrofolate <=> Dihydrofolate + dTMP (R02101, EC 2.1.1.45). Catalysed by thymidylate synthase: Desku_0387.
5. dTMP <=> dTDP. ATP + dTMP <=> ADP + dTDP (R02094, EC 2.7.4.9). Catalysed by dTMP kinase: Desku_0036.
6. dTDP <=> dTTP. ATP + dTDP <=> ADP + dTTP (R02093, EC 2.7.4.6). Catalysed by nucleoside-diphosphate kinase: Desku_0214.

## Adenine ribonucleotide degradation, AMP => Urate (module M00958, partly present)
1. AMP <=> IMP. Reaction R00181. No gene is listed for this step.
2. IMP <=> Inosine. IMP + H2O <=> Inosine + Orthophosphate (R01126, EC 3.1.3.5). Catalysed by 5'/3'-nucleotidase: Desku_1417.
3. From the substrate of step 1: AMP <=> Adenosine. AMP + H2O <=> Adenosine + Orthophosphate (R00183, EC 3.1.3.5). Catalysed by 5'/3'-nucleotidase: Desku_1417.
4. Adenosine <=> Inosine. Adenosine + H2O <=> Inosine + Ammonia (R01560, EC 3.5.4.4). Catalysed by purine-nucleoside/S-methyl-5'-thioadenosine phosphorylase / adenosine deaminase: Desku_1177.
5. Inosine <=> Hypoxanthine. Inosine + Orthophosphate <=> Hypoxanthine + alpha-D-Ribose 1-phosphate (R01863, EC 2.4.2.1). Catalysed by purine-nucleoside/S-methyl-5'-thioadenosine phosphorylase / adenosine deaminase: Desku_1177.
6. Hypoxanthine <=> Xanthine. Reaction R01768 or R01769. No gene is listed for this step.
7. Xanthine <=> Urate. Reaction R02103 or R02107. No gene is listed for this step.

## Thiamine biosynthesis, archaea, AIR (+ NAD+) => TMP/TPP (module M00896, partly present)
1. Glycine + NAD+ <=> ADP-5-ethyl-4-methylthiazole-2-carboxylate. NAD+ + Glycine + Hydrogen sulfide <=> Nicotinamide + ADP-5-ethyl-4-methylthiazole-2-carboxylate + 3 H2O (R12026, EC 2.4.2.59). Catalysed by sulfide-dependent adenosine diphosphate thiazole synthase: Desku_1659.
2. ADP-5-ethyl-4-methylthiazole-2-carboxylate <=> 2-(2-Carboxy-4-methylthiazol-5-yl)ethyl phosphate. Reaction R10711. No gene is listed for this step.
3. New starting compound: Aminoimidazole ribotide <=> 4-Amino-2-methyl-5-(phosphooxymethyl)pyrimidine. Aminoimidazole ribotide + S-Adenosyl-L-methionine <=> 4-Amino-2-methyl-5-(phosphooxymethyl)pyrimidine + 5'-Deoxyadenosine + L-Methionine + Formate + CO (R03472, EC 4.1.99.17). Catalysed by phosphomethylpyrimidine synthase: Desku_0544.
4. 4-Amino-2-methyl-5-(phosphooxymethyl)pyrimidine <=> 4-Amino-5-hydroxymethyl-2-methylpyrimidine diphosphate. Reaction R04509. No gene is listed for this step.
5. 4-Amino-5-hydroxymethyl-2-methylpyrimidine diphosphate + 2-(2-Carboxy-4-methylthiazol-5-yl)ethyl phosphate <=> Thiamin monophosphate. 4-Amino-5-hydroxymethyl-2-methylpyrimidine diphosphate + 2-(2-Carboxy-4-methylthiazol-5-yl)ethyl phosphate <=> Thiamin monophosphate + Diphosphate + CO2 (R10712, EC 2.5.1.3). Catalysed by thiamine-phosphate pyrophosphorylase: Desku_0543.
6. Thiamin monophosphate <=> Thiamin diphosphate. ATP + Thiamin monophosphate <=> ADP + Thiamin diphosphate (R00617, EC 2.7.4.16). Catalysed by thiamine-monophosphate kinase: Desku_0545.

## Phenylalanine biosynthesis, chorismate => phenylpyruvate => phenylalanine (module M00024, partly present)
1. Chorismate <=> Prephenate (R01715, EC 5.4.99.5). Catalysed by chorismate mutase: Desku_1858.
2. Prephenate <=> Phenylpyruvate. Prephenate <=> Phenylpyruvate + H2O + CO2 (R01373, EC 4.2.1.51). Catalysed by prephenate dehydratase: Desku_2346.
3. Phenylpyruvate <=> L-Phenylalanine. L-Phenylalanine + 2-Oxoglutarate <=> Phenylpyruvate + L-Glutamate (R00694, EC 2.6.1.1, 2.6.1.9). Catalysed by aspartate aminotransferase: Desku_1302; histidinol-phosphate aminotransferase: Desku_1692; aspartate aminotransferase: Desku_1268.

## Tyrosine biosynthesis, chorismate => HPP => tyrosine (module M00025, partly present)
1. Chorismate <=> Prephenate. Reaction R01715 (Desku_1858), as in step 1 of module M00024.
